One subsystem of KBase model GCF_000025605.1, a genome-scale metabolic model of Thermocrinis albus DSM 14484: 4 reactions and 7 genes.
The model file names no subsystems; reactions are grouped by the subsystem or pathway that their identifiers have in BiGG, VMH, KEGG or MetaCyc, so a group may be only a fragment of its pathway.

1. Biotin synthase, EC 2.8.1.6
   S-Adenosyl-L-methionine + S + Dethiobiotin => L-Methionine + H+ + BIOT + 5'-Deoxyadenosine  (cytosol)
   Genes: THAL_RS04720

2. 2C-methyl-D-erythritol 2,4 cyclodiphosphate dehydratase
   NADH + H+ + 2-C-methyl-D-erythritol2-4-cyclodiphosphate => H2O + NAD + 1-Hydroxy-2-methyl-2-butenyl 4-diphosphate  (cytosol)
   Genes: THAL_RS01600

3. thiazole phosphate synthesis
   ATP + L-Tyrosine + L-Cysteine + 1-deoxy-D-xylulose5-phosphate => H2O + CO2 + PPi + AMP + L-Alanine + 2 H+ + 4-Methyl-5--2-phosphoethyl-thiazole + 4-Hydroxy-benzylalcohol  (cytosol)
   Genes: THAL_RS05675 and THAL_RS02080 and THAL_RS06530 and THAL_RS06525 and THAL_RS01275

4. S-adenosylmethione:2-demethylmenaquinone methyltransferase
   S-Adenosyl-L-methionine + 2-Demethylmenaquinone 8 => S-Adenosyl-homocysteine + H+ + Menaquinone 8  (cytosol)

Subsystem: Cofactor and Prosthetic Group Biosynthesis